# Cardiolipin Biosynthesis CL(10:0(3-OH)/17:0cycw7/10:0(3-OH)/17:0cycw7) (SMP0671716)

Organism: Escherichia coli DORA_B_14
Category: Metabolite Pathway / Metabolic
Propagated by homology from SMP0641358

## Description
Phospholipids are membrane components in E. coli. The major phospholipids of E. coli are phosphatidylethanolamine, phosphatidylglycerol, and cardiolipin. All phospholipids contain sn-glycerol-3-phosphate esterified with fatty acids at the sn-1 and sn-2 positions. The reaction starts from a glycerone phosphate (dihydroxyacetone phosphate) produced in glycolysis. The glycerone phosphate is transformed into an sn-glycerol 3-phosphate (glycerol 3 phosphate) by NADPH-driven glycerol-3-phosphate dehydrogenase. sn-Glycerol 3-phosphate is transformed to a 1-acyl-sn-glycerol 3-phosphate (lysophosphatidic acid). This can be achieved by an sn-glycerol-3-phosphate acyltransferase that interacts either with a long-chain acyl-CoA or with an acyl-[acp]. The 1-acyl-sn-glycerol 3-phosphate is transformed into a 1,2-diacyl-sn-glycerol 3-phosphate (phosphatidic acid) through a 1-acylglycerol-3-phosphate O-acyltransferase. This compound is then converted into a CPD-diacylglycerol through a CTP phosphatidate cytididyltransferase. CPD-diacylglycerol can be transformed either into an L-1-phosphatidylserine or an L-1-phosphatidylglycerol-phosphate through a phosphatidylserine synthase or a phosphatidylglycerophosphate synthase, respectively. The L-1-phosphatidylserine transforms into L-1-phosphatidylethanolamine through a phosphatidylserine decarboxylase. On the other hand, L-1-phosphatidylglycerol-phosphate gets transformed into an L-1-phosphatidyl-glycerol through a phosphatidylglycerophosphatase. These 2 products combine to produce a cardiolipin and an ethanolamine. The L-1 phosphatidyl-glycerol can also interact with cardiolipin synthase resulting in a glycerol and a cardiolipin.

## References
PMID 8041620, PMID 9278503, PMID 16738553, PMID 10074094, PMID 6251087, PMID 6997313, PMID 1557036, PMID 2995358, PMID 2002065, PMID 9205837, PMID 3042771, PMID 7610040, PMID 2846511, PMID 8940025, PMID 9097039, PMID 2846510, PMID 8905232